output_orthofinder_from_HS (PaulineGHG/aucomana): superpathway of nicotine biosynthesis
Organism: an organism or community that the file does not name
3 reactions and 3 genes.

reaction | equation | compartment | EC | gene rule | PMID
L-aspartate oxidase | L-aspartate + dioxygen -> H+ + 2-iminosuccinate + hydrogen peroxide | cytosol | - | EC042_2778 | -
quinolinate synthetase complex, A subunit | 2-iminosuccinate + glycerone phosphate -> quinolinate + 2 H2O + phosphate | cytosol | - | EC042_0770 | -
nicotinate-nucleotide diphosphorylase (carboxylating) | 5-phospho-α-D-ribose 1-diphosphate + quinolinate + 2 H+ -> CO2 + β-nicotinate D-ribonucleotide + diphosphate | cytosol | - | EC042_0108 | -